2702.93 (emmamglass/Gardnerella_Pangenome): Reactions with no subsystem
Organism: Gardnerella vaginalis
108 reactions and 98 genes.
Gene identifiers with a prefix, such as rsp:RSP_3025, appear to be sequence matches in KEGG and can belong to other species.

- Vitamin K + NADH + H+ <-> Reduced Vitamin K + NAD in the cytosol. NADH:(quinone-acceptor) oxidoreductase (EC 1.6.5.2), encoded by rsp:RSP_3025.
- cis-2-Chlorodienelactone + H2O -> 2-Chloromaleylacetate + ADP in the cytosol. R05511_c (EC 3.1.1.45), encoded by llu:AKJ09_01258.
- 2 GTP <-> 2 PPi + cdiGMP + 2 H+ in the cytosol. Pled (EC 2.7.7.65), encoded by jaj:EKL02_00150 or fsi:Flexsi_2012 or dto:TOL2_C38020 or gsb:GSUB_10625 or spdr:G6053_08990 or mbu:Mbur_1899 or hoh:Hoch_0219 or wsu:WS0344 or pcay:FRD00_28285.
- ADPglucose <-> ADP + Amylose in the cytosol. Starch Synthase (EC 2.4.1.21), encoded by sga:GALLO_0785 or ddc:Dd586_0521.
- 2 Amylose <-> Starch in the cytosol. 1,4-alpha-glucan branching enzyme / starch branching enzyme class II (SBE2-1) (EC 2.4.1.18), encoded by sgt:SGGB_0765.
- H2O + Starch <-> Maltose in the cytosol. [matodextrin has been excluded, C unbalanced]beta-amylase (BMY1) / 1,4-alpha-D-glucan maltohydrolase (EC 3.2.1.2), encoded by aarg:Aargi30884_12090.
- 50 ATP + 50 Glucose-1-phosphate <-> 50 ADP + 50 PPi + Starch in the cytosol. ADP Glucose Pyrophosphorylase (EC 2.7.7.27), no gene assigned.
- 1,2-Diacyl-3-O-(alpha-D-glucopyranosyl)-sn-glycerol + UDP-glucose <-> Glcalpha1->2Glcalpha1->3acyl2Gro + UDP in the cytosol. Udp-Glucose:1,2-Diacyl-3-O-(Alpha-D-Glucopyranosyl)-Sn-Glycerol (1->2) Glucosyltransferase (EC 2.4.1.208), encoded by hbo:Hbor_29830.
- Adenosine 3-5-bisphosphate + H2O -> Phosphate + AMP in the cytosol. 3'(2'),5'-BISPHOSPHATE-NUCLEOTIDASE-RXN (EC 3.1.3.7), encoded by dal:Dalk_2742 or pdo:PSDT_0377 or kst:KSMBR1_2007.
- kdo2-lipid a + Undecaprenyl phosphate alpha-L-Ara4N <-> alpha-Kdo-(2->4)-alpha-Kdo-(2->6)-[4-P-L-Ara4N]-lipid A + (2Z,6Z,10Z,14Z,18Z,22Z,26Z,30Z,34E,38E)-3,7,11,15,19,23,27,31,35,39,43-undecamethyltetratetraconta-2,6,10,14,18,22,26,30,34,38,42-undecaen-1-yl phosphate in the cytosol. 4-amino-4-deoxy-alpha-L-arabinopyranosyl ditrans,octacis-undecaprenyl phosphate:KDO2-lipid A 4-amino-4-deoxy-alpha-L-arabinopyranosyltransferase (EC 2.4.2.43), encoded by gog:C1280_16770.
- Lipid IV(A) + Undecaprenyl phosphate alpha-L-Ara4N <-> Lipid IIA + (2Z,6Z,10Z,14Z,18Z,22Z,26Z,30Z,34E,38E)-3,7,11,15,19,23,27,31,35,39,43-undecamethyltetratetraconta-2,6,10,14,18,22,26,30,34,38,42-undecaen-1-yl phosphate in the cytosol. Undecaprenyl Phosphate-Alpha-L-Ara4N Transferase (EC 2.4.2.43), encoded by gog:C1280_16770.
- kdo2-lipid iva + Undecaprenyl phosphate alpha-L-Ara4N <-> 4'-alpha-L-Ara4N-alpha-KDO-(2->4)-alpha-KDO-(2->6)-lipid IVA + (2Z,6Z,10Z,14Z,18Z,22Z,26Z,30Z,34E,38E)-3,7,11,15,19,23,27,31,35,39,43-undecamethyltetratetraconta-2,6,10,14,18,22,26,30,34,38,42-undecaen-1-yl phosphate in the cytosol. Undecaprenyl Phosphate-Alpha-L-Ara4N Transferase (EC 2.4.2.43), encoded by gog:C1280_16770.
- [tRNA(Ile2)]-cytidine34 + L-Lysine + ATP <-> [tRNA(Ile2)]-lysidine34 + H2O + PPi + AMP in the cytosol. L-lysine:[tRNA(Ile2)]-cytidine34 ligase (AMP-forming) (EC 6.3.4.19), encoded by bast:BAST_1245.
- ATP + D-Fructose <-> D-fructose-6-phosphate + ADP + H+ in the cytosol. Fructokinase (EC 2.7.1.1, 2.7.1.4), encoded by btp:D805_0648.
- Cyanoglycoside + H2O <-> Cyanohydrin + D-Glucose in the cytosol. Cyanoglycoside glucohydrolase (EC 3.2.1.21), encoded by bbrj:B7017_0124 or bast:BAST_0015 or bde:BDP_1657 or bpsc:BBPC_1818 or bbrs:BS27_1898 or rgn:RGna_12095 or cej:GC089_06650 or bsca:BBSC_0825 or pdo:PSDT_0013 or blf:BLIF_1964 or bsca:BBSC_0885 or bde:BDP_1676 or bgx:ESN35_00490 or bde:BDP_2254 or sij:SCIP_1053 or now:GBF35_11770 or noa:BKM31_32915.
- D-Glucose + Galactose -> LACT + H2O in the cytosol. B-Galactosidase (EC 3.2.1.108, 3.2.1.23), encoded by bde:BDP_0222 or bdn:BBDE_1563.
- UDP-glucose <-> Cellulose + UDP in the cytosol. Cellulose Synthase (Udp-Forming) (EC 2.4.1.12), encoded by kpr:KPR_5020.
- 6-O-phosphonato-alpha-D-glucopyranose + NADP <-> NADPH + H+ + 6-phospho-D-glucono-1-5-lactone in the cytosol. Glucose 6-Phosphate Dehydrogenase (G6P-A) (EC 1.1.1.49), encoded by sij:SCIP_0046.
- N-Acetyl-beta-D-glucosamine + ATP <-> 2-acetamido-2-deoxy-1-O-phosphonato-alpha-D-glucopyranose + ADP + H+ in the cytosol. ATP:N-acetyl-D-glucosamine 1-phosphotransferase (EC 2.7.1.162), encoded by hhy:Halhy_3401.
- N-Acetylmuramoyl-Ala + H2O <-> N-Acetyl-D-muramoate + L-Alanine in the cytosol. N-Acetylmuramoyl-Ala amidohydrolase (EC 3.5.1.28), encoded by cth:Cthe_0605 or lagl:BEN83_03485.
- 0.4928 L-Glutamate + 0.7723 Glycine + 0.5051 L-Alanine + 0.6114 L-Lysine + 0.2801 L-Aspartate + 0.3653 L-Arginine + 0.4928 L-Glutamine + 0.4091 L-Serine + 0.2145 L-Methionine + 0.1028 L-Tryptophan + 0.3329 L-Phenylalanine + 0.2097 L-Tyrosine + 0.1073 L-Cysteine + 0.6555 L-Leucine + 0.1546 L-Histidine + 0.3041 L-Proline + 0.2801 L-Asparagine + 0.5807 L-Valine + 0.3526 L-Threonine + 0.5107 L-Isoleucine <-> Protein in the cytosol. Protein synthesis (B. subtilis), no gene assigned.
- Protein <-> L-Glutamyl-tRNA-Glu in the cytosol. rxn05787, no gene assigned.
- 33 ATP + 26 L-Glutamate + 12 tRNA-Glu <-> 22 PPi + 43 AMP + 39 H+ + 6 L-Glutamyl-tRNA-Glu in the cytosol. L Glutamate Trna Glu Ligase Amp Forming, no gene assigned.
- 4.2 ATP + 0.05 L-Lysyl-tRNA + 0.13 L-Alanyl-tRNA + 0.07 L-Leucyl-tRNA + 0.03 L-Arginyl-tRNA + 0.04 Gln-tRNA(Gln) + 0.2 Glycyl-tRNA(Gly) + 0.02 L-Methionyl-tRNA + 0.04 L-Seryl-tRNA(Ser) + 0.08 L-Valyl-tRNA(Val) + 0.04 L-Prolyl-tRNA(Pro) + 0.02 L-Tyrosyl-tRNA(Tyr) + 0.04 L-Aspartyl-tRNA(Asp) + 0.04 L-Glutamyl-tRNA-Glu + 0.01 L-Histidyl-tRNA(His) + 0.05 L-Threonyl-tRNA(Thr) + 0.02 L-Cysteinyl-tRNA(Cys) + 0.05 L-Isoleucyl-tRNA(Ile) + 0.04 Asn-tRNA(Asn) + 0.02 L-Phenylalanyl-tRNA(Phe) + 0.01 L-Tryptophanyl-tRNA(Trp) <-> 4.2 ADP + 4.2 Phosphate + 0.0988 Protein + 0.02 tRNA(Tyr) + 0.13 tRNA(Ala) + 0.03 tRNA(Arg) + 0.04 tRNA(Asn) + 0.04 tRNA(Asp) + 0.02 tRNA(Cys) + 0.04 tRNA(Gln) + 0.04 tRNA-Glu + 0.2 tRNA(Gly) + 0.01 tRNA(His) + 0.05 tRNA(Ile) + 0.07 tRNA(Leu) + 0.05 tRNA(Lys) + 0.02 tRNA(Met) + 0.02 tRNA(Phe) + 0.04 tRNA(Pro) + 0.04 tRNA(Ser) + 0.05 tRNA(Thr) + 0.01 tRNA(Trp) + 0.08 tRNA(Val) in the cytosol. protein synthesis reaction, no gene assigned.
- 1.527 L-Glutamate + 0.044 Glycine + 1.153 L-Alanine + 5.7e-05 L-Lysine + 0.414 L-Aspartate + 0.096 L-Arginine + 0.612 L-Serine + 0.123 L-Methionine + 0.004 L-Tryptophan + 0.313 L-Phenylalanine + 0.244 L-Tyrosine + 1.509 L-Leucine + 0.091 L-Histidine + 0.762 L-Proline + 0.249 L-Valine + 0.175 L-Threonine + 0.464 L-Isoleucine + 0.031 L-Cystine <-> Protein in the cytosol. Protein Synthesis C, no gene assigned.
- ATP + L-Glutamate <-> PPi + AMP + L-Glutamyl-tRNA-Glu in the cytosol. Glutamyl-tRNA synthetase, mitochondrial, no gene assigned.
- 0.5 L-Alanine + 0.25 L-Arginine + 0.5 L-Asparagine + 0.5 L-Aspartate + 0.05 L-Cysteine + 0.25 L-Glutamine + 0.5 L-Glutamate + 0.5 Glycine + 0.05 L-Histidine + 0.5 L-Isoleucine + 0.5 L-Leucine + 0.5 L-Lysine + 0.25 L-Methionine + 0.5 L-Phenylalanine + 0.25 L-Proline + 0.5 L-Serine + 0.5 L-Threonine + 0.05 L-Tryptophan + 0.25 L-Tyrosine + 0.5 L-Valine + H2O + 20 ATP -> Protein biosynthesis + 20 ADP + 20 Phosphate in the cytosol. Protein biosynthesis, no gene assigned.
- 0.4 Protein biosynthesis + 0.15 RNA transcription + 0.05 DNA replication + 0.05 Lipid + 0.2 Cofactor Pool + 20 H2O + 20 ATP -> Biomass + 20 ADP + 20 Phosphate in the cytosol. Biomass Reaction, no gene assigned.
- Citrate <-> Isocitrate in the cytosol. Aconitate Hydratase, Glyoxysome (EC 4.2.1.3), encoded by sgg:SGGBAA2069_c06650.
- DNA 5'-phosphate + NAD <-> DNA + AMP + Nicotinamide ribonucleotide in the cytosol. (Deoxyribonucleotide)n:5'-phospho-(deoxyribonucleotide)m ligase (AMP-forming, NMN-forming) (EC 6.5.1.2), encoded by pdo:PSDT_0985 or rum:CK1_05510.
- DNA 5'-phosphate + ATP <-> PPi + AMP + DNA in the cytosol. (Deoxyribonucleotide)n:5'-phospho-(deoxyribonucleotide)m ligase (AMP-forming) (EC 6.5.1.1), encoded by ppsy:AOC04_12150.
- Adenylylselenate + ATP <-> 3'-Phosphoadenylylselenate + ADP + H+ in the cytosol. ATP:adenylylsulfate 3'-phosphotransferase (EC 2.7.1.25), encoded by fer:FNB15_04195 or cdq:BOQ54_18705 or aol:S58_11700 or bra:BRADO1063 or pmob:HG718_01310.
- 2 Mevalonic acid + 9 ATP -> 9 5-phosphomevalonate + 9 ADP + 11 H+ in the cytosol. Atp R Mevalonate 5 Phosphotransferase, encoded by pdo:PSDT_1532.
- H2O + 2 NAD + L-Histidinol <-> 2 NADH + 3 H+ + L-Histidine in the cytosol. Histidinol dehydrogenase (EC 1.1.1.23), encoded by bang:BBAG_0489.
- tRNA precursor + ATP + 2 CTP <-> tRNA with a 3' CCA end + 3 PPi in the cytosol. CTP,CTP,ATP:tRNA cytidylyl,cytidylyl,adenylyltransferase (EC 2.7.7.72), encoded by chu:CHU_2535 or sper:EW093_10485.
- tRNA with a 3' CC + ATP <-> PPi + H+ + tRNA with a 3' CCA end in the cytosol. ATP:tRNA adenylyltransferase (EC 2.7.7.72), encoded by chu:CHU_2535 or sper:EW093_10485.
- CTP + tRNA precursor <-> tRNA with a 3' cytidine + PPi in the cytosol. CTP:tRNA cytidylyltransferase (EC 2.7.7.72), encoded by chu:CHU_2535 or sper:EW093_10485.
- CTP + tRNA with a 3' cytidine <-> tRNA with a 3' CC + PPi + H+ in the cytosol. CTP:tRNA cytidylyltransferase (EC 2.7.7.72), encoded by chu:CHU_2535 or sper:EW093_10485.
- dTDPglucose <-> dTDP-galactose in the cytosol. dTDPglucose 4-epimerase (EC 5.1.3.2), encoded by mars:A8C75_08310 or con:TQ29_09885 or bpsp:AH67_02555.
- Base Q + tRNA guanine <-> tRNA queuine + Guanine in the cytosol. tRNA-guanine:queuine tRNA-ribosyltransferase (EC 2.4.2.29), encoded by sij:SCIP_1385.
- Dihydrolipoamide + NAD <-> Lipoamide + NADH + H+ in the cytosol. Dihydrolipoamide Dehydrogenase (EC 1.8.1.4), encoded by sij:SCIP_0493.
- H2S2O3 + O-Acetyl-L-serine + trdrd <-> Acetate + H+ + Sulfite + L-Cysteine + trdox in the cytosol. O3-Acetyl-L-serine acetate-lyase (adding hydrogen sulfide) (EC 2.5.1.47, 2.5.1.49), encoded by bbp:BBPR_1213 or lng:BSQ50_03720.
- L-Cysteine + Dethiobiotin -> L-Alanine + 2 H+ + BIOT in the cytosol. biotin synthase (ala-L producing), no gene assigned.
- 0.005 BIOT + 0.005 PAN + 0.005 Pyridoxol + 0.005 Folate + 0.005 Nicotinamide + 0.005 ABEE + 0.005 Riboflavin + 0.005 Thiamin + 0.005 Co2+ + 0.005 Mn2+ + 0.005 Mg + 0.005 Na+ + 0.005 Ca2+ + 0.005 Fe2+ + 0.005 K+ + 0.005 Cl- + 0.005 Acetyl-CoA + 0.0005 CoA + 0.0005 FAD + 0.005 NAD + 0.005 NADH + 0.005 NADP + 0.005 NADPH + 0.005 ATP + 0.005 ADP + 0.5 Phosphate + 0.005 PPi + 0.005 GTP + 0.005 GDP -> Cofactor Pool in the cytosol. Cofactor Pool, no gene assigned.
- H2O + Melibiose <-> Galactose + ALPHA-D-GLUCOSE in the cytosol. Melibiose Galactohydrolase (Glc-A), encoded by sij:SCIP_0052 or pdo:PSDT_1495.
- Dextrin + 2 H2O <-> 2 ALPHA-D-GLUCOSE in the cytosol. Isomaltase (EC 3.2.1.10), encoded by blz:BLGT_09090.
- H2O + Dextrin <-> ALPHA-D-GLUCOSE in the cytosol. R06199 (EC 3.2.1.10, 3.2.1.3), encoded by blz:BLGT_09090.
- Monocarboxylic acid amide + H2O <-> Carboxylic acid + NH3 in the cytosol. Monocarboxylic acid amide amidohydrolase (EC 3.5.1.4), encoded by vei:Veis_0353 or lagg:B0E33_10030.
- 14 Farnesylfarnesylgeraniol + 37 1-4-Dihydroxy-2-naphthoate <-> 47 2dmmq7 + 27 CO2 + 14 PPi + 135 H+ in the cytosol. R05617_c, encoded by bpsc:BBPC_0404.
- 2 Reducedferredoxin + 2 H+ <-> 2 Oxidizedferredoxin + H2 in the cytosol. (FeFe)-hydrogenase (EC 1.12.7.2, 1.12.99.-), encoded by nth:Nther_0884.
- 2-Dehydro-D-galactonate + NADP <-> 2,5-diketo-D-gluconate + NADPH + H+ in the cytosol. 2-dehydro-L-idonate:NADP+ 5-oxidoreductase (EC 1.1.1.274), encoded by bast:BAST_0372 or rho:RHOM_13715 or kpi:D364_03020.
- Se-Adenosylselenohomocysteine + H2O <-> Selenohomocysteine + Adenosine in the cytosol. Se-Adenosylselenohomocysteine hydrolase (EC 3.3.1.1), encoded by bka:AH68_02010.
- UDP-L-arabinofuranose <-> UDP-L-arabinose in the cytosol. Os03g0599800 protein (EC 5.4.99.30), encoded by lacy:A4V08_23345 or pdo:PSDT_0239.
- ATP + H2CO3 + Holo-[carboxylase] <-> Carboxybiotin-carboxyl-carrier protein + ADP + Phosphate + H+ in the cytosol. biotin carboxylase (EC 6.3.4.14), encoded by bado:BBMN23_0282.
- 5beta-Cholestane-3alpha,7alpha,26-triol + NAD <-> 3alpha,7alpha-Dihydroxy-5beta-cholestan-26-al + NADH + H+ in the cytosol. rxn03282 (EC 1.1.1.1), encoded by std:SPPN_10495.
- tRNA(Sec) + ATP + L-Serine <-> L-Seryl-tRNA(Sec) + 2 ADP + PPi + AMP in the cytosol. L-serine:tRNASec ligase (AMP-forming) (EC 6.1.1.11), encoded by sij:SCIP_0360.
- NADH + 2 H+ + Riboflavin <-> Reduced riboflavin + NAD in the cytosol. Reduced-Riboflavin:Nad+ Oxidoreductase (EC 1.5.1.30, 1.5.1.41), encoded by ljf:FI9785_1677.
- NADH + FAD + H+ <-> FADH2 + NAD in the cytosol. Fadh2:Nad+ Oxidoreductase (EC 1.5.1.37), encoded by ljf:FI9785_1677.
- Protein asparagine + Oligosaccharide-PP-Dol <-> Glycoprotein with the oligosaccharide chain attached by N-glycosyl linkage to protein L-asparagine + Dolichyl diphosphate in the cytosol. Dolichyl-Diphosphooligosaccharide:Protein-L-Asparagine Oligopolysaccharidotransferase (EC 2.4.1.119, 2.4.99.18), encoded by taa:NMY3_00408.
- 2-Oxobutyrate + 2-Hydroxyethyl-ThPP <-> TPP + 2-Aceto-2-hydroxybutanoate in the cytosol. (S)-2-Aceto-2-hydroxybutanoate pyruvate-lyase (carboxylating) (EC 2.2.1.6), encoded by btp:D805_0308 or bsca:BBSC_2168.
- 2-Hydroxyethyl-ThPP + Pyruvate <-> TPP + (2S)-2-hydroxy-2-methyl-3-oxobutanoate in the cytosol. (S)-2-Acetolactate pyruvate-lyase (carboxylating) (EC 2.2.1.6), encoded by btp:D805_0308 or bsca:BBSC_2168.
- Pyruvate + 2-Hydroxyethyl-ThPP <-> TPP + ALCTT in the cytosol. 2-Acetolactate pyruvate-lyase (carboxylating) (EC 2.2.1.6), encoded by btp:D805_0308 or bsca:BBSC_2168.
- H2O + ATP + Selenomethionine <-> Se-Adenosylselenomethionine + Phosphate + PPi + H+ in the cytosol. Atp:L-Selenomethione S-Adenosyltransferase (EC 2.5.1.6), encoded by btp:D805_1161.
- L-Inositol + CDP-1,2-dihexadecanoylglycerol <-> 1-Phosphatidyl-myo-inositol + CMP + H+ in the cytosol. CDP diacylglycerol inositon 3-phosphatidyltransferase, no gene assigned.
- H2O + 1-Phosphatidyl-myo-inositol <-> 1,2-Diacyl-sn-glycerol dihexadecanoyl + H+ + Inositol 1-phosphate in the cytosol. phospholipase C, no gene assigned.
- UDP-glucose + 1,2-Diacyl-sn-glycerol dihexadecanoyl <-> Monoglucosyl-1,2 dipalmitoylglycerol + UDP in the cytosol. palmitoyl-UDP-glucosyltransferase (monoglucosyl), no gene assigned.
- 0.005 Phosphatidylglycerophosphate ditetradecanoyl + 0.005 Diglucosyl-1,2 dipalmitoylglycerol + 0.005 Phosphatidylglycerophosphate dihexadecanoyl + 0.005 Phosphatidylglycerol dioctadecanoyl + 0.005 Diglucosyl-1,2 dimyristoylglycerol + 0.005 Monoglucosyl-1,2 dipalmitoylglycerol + 0.005 Monoglucosyl-1,2 dimyristoylglycerol -> Lipid in the cytosol. Lipid composition, no gene assigned.
- UDP-glucose + Monoglucosyl-1,2 dipalmitoylglycerol <-> UDP + Diglucosyl-1,2 dipalmitoylglycerol in the cytosol. palmitoyl-UDP-glucosyltransferase (diglucosyl), no gene assigned.
- NH3 + H+ + 5-Dehydroquinate -> 4 H2O + ABEE in the cytosol. RXN-10033, no gene assigned.
- 18 H+ + 15 Butyryl-ACP + 4 Malonyl-acyl-carrierprotein- <-> 4 CO2 + 4 3-Oxohexanoyl-[acp] + 15 ACP in the cytosol. Butyryl [Acyl Carrier Protein] Malonyl [Acyl Carrier Protein] C Acyltransferase Decarboxylating, no gene assigned.
- Acyl-[acyl-carrier protein] + Glycerol-3-phosphate <-> ACP + 1-Acyl-sn-glycerol 3-phosphate in the cytosol. acyl-ACP:sn-glycerol-3-phosphate 1-O-acyltransferase (EC 2.3.1.15), encoded by nba:CUN60_11540.
- 1-Acyl-sn-glycerol 3-phosphate + Acyl-[acyl-carrier protein] <-> 1,2-diacyl-sn-glycerol 3-phosphate + ACP in the cytosol. acyl-ACP:1-acyl-sn-glycerol-3-phosphate 2-O-acyltransferase (EC 2.3.1.51), encoded by bbv:HMPREF9228_0700 or gar:AOZ07_07455.
- H2O <-> 1,2-diacyl-sn-glycerol 3-phosphate in the cytosol. glycoprotein-phosphatidylinositol phosphatidohydrolase (EC 3.1.4.50), no gene assigned.
- Glycerol-3-phosphate + Myristoyl-ACP <-> 1-tetradecanoyl-sn-glycerol 3-phosphate + ACP in the cytosol. glycerol-3-phosphate acyltransferase (C14:0) (EC 2.3.1.15), no gene assigned.
- 1-tetradecanoyl-sn-glycerol 3-phosphate + H+ + Myristoyl-ACP <-> 1,2-ditetradecanoyl-sn-glycerol 3-phosphate + ACP in the cytosol. 1-tetradecanoyl-sn-glycerol 3-phosphate O-acyltransferase (n-C14:0) (EC 2.3.1.51), no gene assigned.
- 6 NADPH + 6 H+ + 3 Malonyl-acyl-carrierprotein- + Acetyl-ACP <-> 3 H2O + 6 NADP + 3 CO2 + Octanoyl-ACP + 3 ACP in the cytosol. fatty acyl-ACP synthase (n-C8:0ACP), mitochondrial, lumped reaction, no gene assigned.
- 1,2-Diacyl-sn-glycerol ditetradecanoyl + ATP <-> 1,2-ditetradecanoyl-sn-glycerol 3-phosphate + ADP in the cytosol. diacylglycerol kinase (n-C14:0) (EC 2.7.1.107), no gene assigned.
- CDP-1,2-ditetradecanoylglycerol + H2O <-> CMP + H+ + 1,2-ditetradecanoyl-sn-glycerol 3-phosphate in the cytosol. CDP-Diacylglycerol pyrophostatase (n-C14:0) (EC 3.6.1.26), no gene assigned.
- UDP-glucose + 1,2-Diacyl-sn-glycerol ditetradecanoyl <-> Monoglucosyl-1,2 dimyristoylglycerol + UDP in the cytosol. myristoyl-UDP-glucosyltransferase (monoglucosyl), no gene assigned.
- UDP-glucose + Monoglucosyl-1,2 dimyristoylglycerol <-> Diglucosyl-1,2 dimyristoylglycerol + UDP in the cytosol. myristoyl-UDP-glucosyltransferase (diglucosyl), no gene assigned.
- 3 UDP-glucose + 0.01 1,2-Diacyl-sn-glycerol <-> 0.01 t12dg_BS + 3 UDP + 3 H+ in the cytosol. UGT2_BS, no gene assigned.
- d12dg_BS + UDP-glucose <-> UDP + H+ + t12dg_BS in the cytosol. UDP-glucosyltransferase (triglucosyl), no gene assigned.
- 3-Methyl-2-oxobutanoate -> 2-Oxo-3-hydroxyisovalerate in the cytosol. Dihydroxy-acid dehydratase, mitochondrial, no gene assigned.
- GSH + 2-(S-Glutathionyl)acetyl chloride <-> 2-(S-Glutathionyl)acetyl glutathione in the cytosol. 2-(S-Glutathionyl)acetyl chloride:glutathione R-transferase (EC 2.5.1.18), no gene assigned.
- Cystine + H2O <-> NH3 + Pyruvate + Thiocysteine in the cytosol. CYSTHIOCYS-RXN (EC 4.4.1.-, 4.4.1.35), no gene assigned.
- UDP-glucose + 1,2-Diacyl-sn-glycerol <-> m12dg_BS + UDP + H+ in the cytosol. UDP-glucosyltransferase (monoglucosyl), no gene assigned.
- UDP-glucose + m12dg_BS <-> UDP + H+ + d12dg_BS in the cytosol. UDP-glucosyltransferase (diglucosyl), no gene assigned.
- Dihydromonacolin L -> 11 NADPH + S-Adenosyl-L-methionine + Acetyl-CoA + 10 H+ + 8 Malonyl-CoA in the cytosol. acyl-CoA:malonyl-CoA C-acyltransferase (decarboxylating, oxoacyl- (EC 2.3.1.161), no gene assigned.
- rRNA + S-Adenosyl-L-methionine <-> rRNA containing N2-methylguanine + S-Adenosyl-homocysteine in the cytosol. S-adenosyl-L-methionine:rRNA (guanine-N2-)-methyltransferase (EC 2.1.1.171, 2.1.1.172, 2.1.1.173), encoded by bpsc:BBPC_0215 or pdo:PSDT_0496 or dsf:UWK_00711 or lxy:O159_26620.
- S-Adenosyl-L-methionine + tRNA guanine <-> tRNA containing N1-methylguanine + S-Adenosyl-homocysteine + H+ in the cytosol. S-Adenosyl-L-methionine:tRNA (guanine-N1-)-methyltransferase, encoded by bang:BBAG_0173.
- octadecenoate + 8 H2O + ATP + 8 NAD + 9 CoA + 7 FAD <-> 8 NADH + PPi + AMP + 9 Acetyl-CoA + 9 H+ + 7 FADH2 in the cytosol. Fatty acid oxidation (octadecenoate), no gene assigned.
- 15 NADPH + Acetyl-CoA + 22 H+ + 8 Malonyl-CoA <-> 7 H2O + 15 NADP + 9 CoA + 8 CO2 + octadecenoate in the cytosol. b-ketoacyl synthetase (n-C18:1), no gene assigned.
- 16 NADPH + Acetyl-CoA + 23 H+ + 8 Malonyl-CoA -> ocdca + 7 H2O + 16 NADP + 9 CoA + 8 CO2 in the cytosol. B-Ketoacyl Synthetase (Octadecanoate), no gene assigned.
- H2O + 1,2-dioctadecanoyl-sn-glycerol 3-phosphate <-> 1-octadecanoyl-sn-glycerol 3-phosphate + 2 H+ + ocdca in the cytosol. Phospholipase A2 (phosphatidate, n-C18:0) (periplasm) (EC 3.1.1.4), no gene assigned.
- H2O + 1-octadecanoyl-sn-glycerol 3-phosphate <-> H+ + Glycerol-3-phosphate + ocdca in the cytosol. Lysophospholipase L1 (2-acylglycerophosphotidate, n-C18:0) (periplasm) (EC 3.1.1.5), no gene assigned.
- CDP-1,2-dihexadecanoylglycerol + Glycerol-3-phosphate <-> Phosphatidylglycerophosphate dihexadecanoyl + CMP in the cytosol. Phosphatidylglycerol synthase (n-C16:0) (EC 2.7.8.5), no gene assigned.
- Glycerol-3-phosphate + CDP-1,2-ditetradecanoylglycerol <-> CMP + Phosphatidylglycerophosphate ditetradecanoyl in the cytosol. Phosphatidylglycerol synthase (n-C14:0) (EC 2.7.8.5), no gene assigned.
- 2 H2O + 2 Urea -> 2 CO2 + 3 NH3 in the cytosol. Urea Amidohydrolase, no gene assigned.
- dATP + 0.5 dCTP + TTP + 0.5 dGTP + 4 ATP + H2O -> DNA replication + 4 ADP + 4 Phosphate + PPi in the cytosol. DNA replication, no gene assigned.
- NH3 + ribose-5-phosphate + Glyceraldehyde3-phosphate -> 4 H2O + Phosphate + Pyridoxal phosphate + H+ in the cytosol. Pyridoxal 5'-Phosphate Synthase (Glutamine Hydrolyzing) (EC 4.3.3.6), no gene assigned.
- L-Tryptophan + 4-methylthio 2-oxobutyrate -> L-Methionine + p-hydroxyphenylpyruvate in the cytosol. Aminotransferase, no gene assigned.
- 0.5 CTP + 0.5 UTP + 2 ATP + 0.5 GTP + H2O -> RNA transcription + 2 ADP + 2 Phosphate + PPi in the cytosol. RNA transcription, no gene assigned.
- 30 UDP-N-acetyl-D-galactosamine + H2O + 30 UDP-glucose <-> tcam + 30 UDP + 30 H+ + 30 UMP in the cytosol. TECA4S, no gene assigned.
- 30 H2O + 30 UDP-glucose + 30 UDP-N-acetyl-D-galactosamine <-> tcam + 30 UDP + 60 H+ + 30 UMP in the cytosol. Minor Teichoic Acid Synthesis (N=30), no gene assigned.
- tRNA containing s2U + Glycine + 5-Formyltetrahydrofolate + AH2 <-> tRNA containing cnm5s2U + H2O + Tetrahydrofolate + A in the cytosol. tRNA uridine 5-carboxymethylaminomethyl modification, encoded by drm:Dred_3324 or wij:BWZ20_00855.
- NADPH + H+ + A <-> NADP + AH2 in the cytosol. Nadph:Acceptor Oxidoreductase (EC 1.6.99.1), encoded by salv:SALWKB2_1683.
- cardiolipin tetraoctadecanoyl + H2O <-> 1,2-dioctadecanoyl-sn-glycerol 3-phosphate + Phosphatidylglycerol dioctadecanoyl in the cytosol. cardiolipin hydrolase (periplasm, n-C18:0), no gene assigned.
- 2 Phosphatidylglycerol dioctadecanoyl <-> Glycerol + cardiolipin tetraoctadecanoyl in the cytosol. cardiolipin synthase (periplasmic, n-C18:0), no gene assigned.